Bile acid recycling in Homo sapiens
Subsystem of ecModel_batch (SysBioChalmers/EnzymeConstrained_humanModels), a genome-scale metabolic model of Homo sapiens. It holds 13 reactions and 5 genes.

1. HMR_1853
   2 ATP [cytosol] + chenodiol [cytosol] + 2 H2O [cytosol] → 2 ADP [cytosol] + chenodiol [extracellular] + 2 Pi [cytosol]
   Genes: ABCC1

2. HMR_1868
   ATP [cytosol] + glycocholate [cytosol] + H2O [cytosol] → ADP [cytosol] + glycocholate [extracellular] + Pi [cytosol]
   Genes: ABCC4

3. HMR_1870
   ATP [cytosol] + H2O [cytosol] + taurocholate [cytosol] → ADP [cytosol] + Pi [cytosol] + taurocholate [extracellular]
   Genes: ABCC4

4. HMR_1872
   ATP [cytosol] + H2O [cytosol] + taurochenodeoxycholate [cytosol] → ADP [cytosol] + Pi [cytosol] + taurochenodeoxycholate [extracellular]
   Genes: ABCC1 or ABCC4

5. HMR_1874
   ATP [cytosol] + glycochenodeoxycholate [cytosol] + H2O [cytosol] → ADP [cytosol] + glycochenodeoxycholate [extracellular] + Pi [cytosol]
   Genes: ABCC4

6. HMR_1896
   ATP [cytosol] + bilirubin-bisglucuronoside [cytosol] + H2O [cytosol] → ADP [cytosol] + bilirubin-bisglucuronoside [extracellular] + Pi [cytosol]
   Genes: ABCC1

7. (No1) (HMR_1847No1)
   H2O [cytosol] + sulfoglycolithocholate [cytosol] + 4.2867e-05 prot_P08842 [extracellular] → glycolithocholate [cytosol] + H+ [cytosol] + sulfate [cytosol]
   Genes: STS

8. (arm) (arm_HMR_1848)
   AMP + choloyl-CoA + PPi → pmet_HMR_1848  (endoplasmic reticulum)
   Genes: SLC27A5 or SLC27A2

9. (No1) (HMR_1848No1)
   0.00017815 prot_Q9Y2P5 [extracellular] + pmet_HMR_1848 [endoplasmic reticulum] → ATP [endoplasmic reticulum] + cholate [endoplasmic reticulum] + CoA [endoplasmic reticulum]
   Genes: SLC27A5

10. (reversible) (arm) (arm_HMR_1848_REV)
   ATP + cholate + CoA → pmet_HMR_1848_REV  (endoplasmic reticulum)
   Genes: SLC27A5 or SLC27A2

11. (reversible) (No1) (HMR_1848_REVNo1)
   0.00017815 prot_Q9Y2P5 [extracellular] + pmet_HMR_1848_REV [endoplasmic reticulum] → AMP [endoplasmic reticulum] + choloyl-CoA [endoplasmic reticulum] + PPi [endoplasmic reticulum]
   Genes: SLC27A5

12. (reversible) (No2) (HMR_1848_REVNo2)
   0.0095785 prot_O14975 [extracellular] + pmet_HMR_1848_REV [endoplasmic reticulum] → AMP [endoplasmic reticulum] + choloyl-CoA [endoplasmic reticulum] + PPi [endoplasmic reticulum]
   Genes: SLC27A2

13. (No2) (HMR_1848No2)
   0.00023148 prot_O14975 [extracellular] + pmet_HMR_1848 [endoplasmic reticulum] → ATP [endoplasmic reticulum] + cholate [endoplasmic reticulum] + CoA [endoplasmic reticulum]
   Genes: SLC27A2